One subsystem of DBVPG1788 (cdanielmachado/yeast_36_strains), a genome-scale metabolic model of Saccharomyces cerevisiae S288C: 5 reactions and 4 genes.
The model file names no subsystems; reactions are grouped by the subsystem or pathway that their identifiers have in BiGG, VMH, KEGG or MetaCyc, so a group may be only a fragment of its pathway.

1. Aminoacetone:oxygen oxidoreductase(deaminating)(flavin-containing), EC 1.4.3.21, 1.4.3.4, 1.4.3.6
   Aminoacetone + H2O + O2 -> Hydrogen peroxide + Methylglyoxal + Ammonium  (cytosol)

2. L-Lactaldehyde:NADP+ 1-oxidoreductase, EC 1.1.1.283, 1.2.1.49
   H+ + Methylglyoxal + NADPH -> L-Lactaldehyde + NADP+  (cytosol)
   Genes: GRE2 [YOL151W] or GRE3 [YHR104W]

3. Lactoylglutathione lyase, EC 4.4.1.5
   Reduced glutathione + Methylglyoxal -> (R)-S-Lactoylglutathione  (cytosol)
   Genes: GLO1 [YML004C]

4. Hydroxyacylglutathione hydrolase, EC 3.1.2.6
   H2O + (R)-S-Lactoylglutathione -> Reduced glutathione + H+ + D-Lactate  (cytosol)
   Genes: GLO2 [YDR272W]

5. Methylglyoxal synthase, EC 4.2.3.3
   Dihydroxyacetone phosphate -> Methylglyoxal + Phosphate  (cytosol)

Genes: GLO2, GRE2, GRE3, GLO1

Subsystem: Methylglyoxal Metabolism